A KEGG organism pathway
Organism: Rhizobium etli bv. mimosae IE4771 (Prokaryotes > Bacteria > Alphaproteobacteria > Rhizobium)
The steps and any description are KEGG's general ones. This genome's genes are matched to them by orthology.

Genes:
- lacZ (IE4771_CH04033): beta-D-galactosidase [K01190; EC 3.2.1.23]
- IE4771_PC00368: beta-N-acetylhexosaminidase protein [K12373; EC 3.2.1.52]
- IE4771_PD00549: alpha-mannosidase protein [K01191; EC 3.2.1.24]
- IE4771_CH02590: glycoside hydrolase family 2 protein [K01192; EC 3.2.1.25]
- IE4771_CH04382: glycoside hydrolase family 2 protein [K01192; EC 3.2.1.25]
- IE4771_PD00311: alpha-L-fucosidase protein [K01206; EC 3.2.1.51]
- IE4771_PE00046: alpha-L-fucosidase protein [K01206; EC 3.2.1.51]

Name of this pathway: Other glycan degradation - Rhizobium etli bv. mimosae IE4771
KEGG pathway rei00511
Class: Metabolism > Glycan biosynthesis and metabolism
